One subsystem of 99656.0 (lanl/friendlyNets), a genome-scale metabolic model of [Clostridium] fimetarium: 8 reactions and 7 genes.
The model file names no subsystems; reactions are grouped by the subsystem or pathway that their identifiers have in BiGG, VMH, KEGG or MetaCyc, so a group may be only a fragment of its pathway.

reaction | equation | compartment | EC | gene rule | PMID
2-dehydro-3-deoxy-D-gluconate-6-phosphate D-glyceraldehyde-3-phosphate-lyase | 2-Keto-3-deoxy-6-phosphogluconate <=> Pyruvate + Glyceraldehyde3-phosphate | cytosol | 4.1.2.-, 4.1.2.14 | MCM1406800.1 | -
2-deoxy-D-ribose-5-phosphate acetaldehyde-lyase (D-glyceraldehyde-3-phosphate-forming) | deoxyribose-5-phosphate <=> Acetaldehyde + Glyceraldehyde3-phosphate | cytosol | 4.1.2.4 | MCM1406692.1 | -
Sedoheptulose-7-phosphate:D-glyceraldehyde-3-phosphate glycolaldehyde transferase | Sedoheptulose7-phosphate + Glyceraldehyde3-phosphate <=> ribose-5-phosphate + D-Xylulose5-phosphate | cytosol | 2.2.1.1 | MCM1406492.1 | -
D-ribose-5-phosphate aldose-ketose-isomerase | ribose-5-phosphate <=> D-Ribulose5-phosphate | cytosol | 5.3.1.6 | MCM1405459.1 | -
D-Ribulose-5-phosphate 3-epimerase | D-Ribulose5-phosphate <=> D-Xylulose5-phosphate | cytosol | 5.1.3.1 | MCM1406737.1 or MCM1405149.1 | -
ATP:D-ribose-5-phosphate diphosphotransferase | ATP + ribose-5-phosphate <=> AMP + H+ + PRPP | cytosol | 2.7.6.1 | MCM1405832.1 | -
TRANSALDOL-RXN | Glyceraldehyde3-phosphate + Sedoheptulose7-phosphate => D-Erythrose4-phosphate + 6-O-phosphonato-beta-D-fructofuranose | cytosol | 2.2.1.2 | - | -
2-Deoxy-D-ribose 1-phosphate 1,5-phosphomutase | deoxyribose-1-phosphate => deoxyribose-5-phosphate | cytosol | 5.4.2.7 | - | -

Subsystem: Pentose phosphate pathway